AGORA2 Staphylococcus epidermidis W23144: Beta-alanine metabolism
Organism: Staphylococcus epidermidis W23144
8 reactions and 17 genes.

1. Aminobutyraldehyde Dehydrogenase (ABUTD), EC 1.2.1.-, 1.2.1.19, 1.2.1.3
   4-Aminobutanal + Water + Nicotinamide adenine dinucleotide → 4-Aminobutanoate + 2 proton + Nicotinamide adenine dinucleotide - reduced  (cytosol)
   Genes: (WP_002447113.1 or WP_002475118.1 or HMPREF0791_RS02590 or HMPREF0791_RS00890 or WP_002447475.1 or WP_002475465.1) or (HMPREF0791_RS08215 or WP_002446405.1)
   Rhea 19108; KEGG R02549; MetaNetX MNXR95191

2. 4-Aminobutyraldehyde:nad[c]+ oxidoreductase (ABUTR), EC 1.2.1.3
   4-Aminobutanal + Water + Nicotinamide adenine dinucleotide phosphate ⇌ 4-Aminobutanoate + 2 proton + Nicotinamide adenine dinucleotide phosphate - reduced  (cytosol)
   Genes: WP_002447475.1 or WP_002475465.1 or HMPREF0791_RS02590 or HMPREF0791_RS00890 or WP_002475118.1 or WP_002447113.1
   MetaNetX MNXR14923

3. Aspartate 1-Decarboxylase (ASP1DC), EC 4.1.1.11, 4.1.1.15
   L-aspartate + proton → beta-alanine + Carbon dioxide  (cytosol)
   Genes: (HMPREF0791_RS04840 or WP_002475660.1) or HMPREF0791_RS00400
   Rhea 19500; KEGG R00489; MetaNetX MNXR96077

4. B-alanine-pyruvate aminotransferase (APATr), EC 2.6.1.18
   beta-alanine + Pyruvate ⇌ L-alanine + 3-oxopropanoate  (cytosol)
   Genes: WP_002446703.1
   MetaNetX MNXR738

5. N-(D-1-carboxyethyl)-beta-alanine:NAD+ oxidoreductase(beta-alanine-forming) (CEBALAOR)
   beta-Alanopine + Water + Nicotinamide adenine dinucleotide ⇌ beta-alanine + proton + Nicotinamide adenine dinucleotide - reduced + Pyruvate  (cytosol)
   Genes: HMPREF0791_RS08015

6. N-Acetyl-beta-alanine amidohydrolase (NABALAAH)
   Water + N-Acetyl-beta-alanine ⇌ Acetate + beta-alanine  (cytosol)
   Genes: WP_002445893.1 or HMPREF0791_RS11100

7. beta-Alanyl-CoA cmmonia-lyase (BACOAAL)
   beta-Alanyl-CoA ⇌ proton + Ammonium + acryloyl-CoA(4-)  (cytosol)
   Genes: WP_002446050.1 or HMPREF0791_RS10235

8. Beta-Aminopropion Aldehyde:NAD+ Oxidoreductase (BAMPPALDOX)
   beta-Aminopropion aldehyde + Water + Nicotinamide adenine dinucleotide → beta-alanine + 2 proton + Nicotinamide adenine dinucleotide - reduced  (cytosol)
   Genes: WP_002475118.1 or WP_002447113.1 or HMPREF0791_RS02590 or HMPREF0791_RS00890 or WP_002447475.1 or WP_002475465.1
   MetaNetX MNXR95891